Glyoxylate and dicarboxylate metabolism in Escherichia coli O85:H1
Subsystem of Escherichia_coli_O85:H1_strain_03-3638_SEED_model (emmamglass/reconstructor), a genome-scale metabolic model of Escherichia coli O85:H1. It holds 17 reactions and 29 genes.
The model file names no subsystems; reactions are grouped by the subsystem or pathway that their identifiers have in BiGG, VMH, KEGG or MetaCyc, so a group may be only a fragment of its pathway.

- (R)-3-Hydroxybutanoyl-CoA ⇌ H2O + Crotonyl-CoA in the cytosol_0. (3R)-3-Hydroxybutanoyl-CoA hydro-lyase (EC 4.2.1.55), encoded by fig|2848143.3.peg.2332.
- NAD + Glycerate ⇌ NADH + H+ + Tartronate semialdehyde in the cytosol_0. Glycerate NAD plus oxidoreductase (EC 1.1.1.60), encoded by (fig|2848143.3.peg.2161 or fig|2848143.3.peg.1491 or fig|2848143.3.peg.3606) or (fig|2848143.3.peg.1491 or fig|2848143.3.peg.2161 or fig|2848143.3.peg.3606).
- Hydroxypyruvate ⇌ Tartronate semialdehyde in the cytosol_0. hydroxypyruvate aldose ketose isomerase (EC 5.3.1.22), encoded by fig|2848143.3.peg.2160 or fig|2848143.3.peg.1492.
- NADP + Glycerate ⇌ NADPH + H+ + Tartronate semialdehyde in the cytosol_0. Glycerate NADP plus oxidoreductase (EC 1.1.1.60), encoded by (fig|2848143.3.peg.3606 or fig|2848143.3.peg.2161 or fig|2848143.3.peg.1491) or (fig|2848143.3.peg.3606 or fig|2848143.3.peg.1491 or fig|2848143.3.peg.2161).
- Isocitrate ⇌ Succinate + Glyoxalate in the cytosol_0. isocitrate glyoxylate lyase succinate forming (EC 4.1.3.1), encoded by fig|2848143.3.peg.2620.
- 2 Glyoxalate + H+ → CO2 + Tartronate semialdehyde in the cytosol_0. glyoxylate carboxy lyase dimerizing tartronate semialdehyde forming (EC 4.1.1.47), encoded by fig|2848143.3.peg.2159 or fig|2848143.3.peg.1493.
- 4-Hydroxy-2-oxoglutarate ⇌ Pyruvate + Glyoxalate in the cytosol_0. 4 hydroxy 2 oxoglutarate glyoxylate lyase pyruvate forming (EC 4.1.3.16, 4.1.3.42), encoded by (fig|2848143.3.peg.155 and fig|2848143.3.peg.155) or fig|2848143.3.peg.155.
- CO2 + 2-Hydroxy-3-oxoadipate ⇌ 2-Oxoglutarate + Glyoxalate + H+ in the cytosol_0. 2 oxoglutarate glyoxylate succinaldehydetransferase decarboxylating (EC 2.2.1.5), encoded by fig|2848143.3.peg.4510.
- Tartrate → H2O + Oxaloacetate in the cytosol_0. R tartrate hydro lyase oxaloacetate forming (EC 4.2.1.32), encoded by fig|2848143.3.peg.3664 or fig|2848143.3.peg.3665.
- L-erythro-3-Methylmalyl-CoA ⇌ H2O + Mesaconyl-CoA in the cytosol_0. rxn03440 (EC 4.2.1.148), encoded by fig|2848143.3.peg.2787 or fig|2848143.3.peg.4436.
- H2O + 10-Formyltetrahydrofolate → Formate + H+ + Tetrahydrofolate in the cytosol_0. 10-Formyltetrahydrofolate amidohydrolase (EC 3.5.1.10), encoded by fig|2848143.3.peg.760.
- NAD + Formate → NADH + CO2 in the cytosol_0. Formate:NAD+ oxidoreductase (EC 1.17.1.9, 1.2.1.2), encoded by fig|2848143.3.peg.576 or fig|2848143.3.peg.578 or fig|2848143.3.peg.577 or fig|2848143.3.peg.556 or (fig|2848143.3.peg.2739 or fig|2848143.3.peg.2738) or fig|2848143.3.peg.2741 or fig|2848143.3.peg.2740.
- NAD + Glycine + Tetrahydrofolate ⇌ NADH + CO2 + NH3 + 5-10-Methylenetetrahydrofolate in the cytosol_0. glycine synthase (EC 1.4.4.2, 1.8.1.4, 2.1.2.10), encoded by fig|2848143.3.peg.4311.
- H2O + 2-Phosphoglycolate → Phosphate + Glycolate in the cytosol_0. 2-Phosphoglycolate phosphohydrolase (EC 3.1.3.18), encoded by fig|2848143.3.peg.3361.
- O2 + Glycolate → H2O2 + Glyoxalate in the cytosol_0. Glycolate oxygen 2 oxidoreductase (EC 1.1.3.15), encoded by fig|2848143.3.peg.3765 and unknown gene.
- NAD + 1,2-Ethanediol ⇌ NADH + H+ + Glycolaldehyde in the cytosol_0. 1 2 Ethanediol NAD plus oxidoreductase (EC 1.1.1.77), encoded by fig|2848143.3.peg.3974.
- H2O + NAD + Glycolaldehyde → NADH + 2 H+ + Glycolate in the cytosol_0. glycolaldehyde:NAD+ oxidoreductase (EC 1.2.1.21), encoded by fig|2848143.3.peg.631.